Metabolic pathways - Ehrlichia ruminantium Welgevonden (France) (part 2 of 3)
KEGG pathway erw01100
Organism: Ehrlichia ruminantium Welgevonden (France) (Prokaryotes > Bacteria > Alphaproteobacteria > Ehrlichia)
Derived from the reference map by orthology, which does not show that the pathway is active here.

## CAM (Crassulacean acid metabolism), light (module M00169, complete in this genome)
Step 2: Pyruvate <=> Phosphoenolpyruvate. ATP + Pyruvate + Orthophosphate <=> AMP + Phosphoenolpyruvate + Diphosphate (R00206, EC 2.7.9.1). Catalysed by pyruvate, orthophosphate dikinase: ppdK (ERWE_CDS_07020).

## Proline degradation, proline => glutamate (module M00970, complete in this genome)
Step 1: L-Proline <=> (S)-1-Pyrroline-5-carboxylate. L-Proline + Quinone <=> (S)-1-Pyrroline-5-carboxylate + Hydroquinone (R01253, EC 1.5.5.2). Catalysed by RHH-type transcriptional regulator, proline utilization regulon repressor / proline dehydrogenase / delta 1-pyrroline-5-carboxylate dehydrogenase: putA (ERWE_CDS_03970).
Step 2: (S)-1-Pyrroline-5-carboxylate <=> L-Glutamate 5-semialdehyde. L-Glutamate 5-semialdehyde <=> (S)-1-Pyrroline-5-carboxylate + H2O (R03314). Non-enzymatic.
Step 3: L-Glutamate 5-semialdehyde <=> L-Glutamate. L-Glutamate 5-semialdehyde + NADP+ + H2O <=> L-Glutamate + NADPH + H+ (R13148, EC 1.2.1.88). Catalysed by RHH-type transcriptional regulator, proline utilization regulon repressor / proline dehydrogenase / delta 1-pyrroline-5-carboxylate dehydrogenase: putA.

## Reductive pentose phosphate cycle (Calvin cycle) (module M00165, partly present)
Step 1: CO2 + D-Ribulose 1,5-bisphosphate <=> 3-Phospho-D-glycerate. Reaction R00024. No gene is listed for this step.
Step 2: 3-Phospho-D-glycerate <=> 3-Phospho-D-glyceroyl phosphate. ATP + 3-Phospho-D-glycerate <=> ADP + 3-Phospho-D-glyceroyl phosphate (R01512, EC 2.7.2.3). Catalysed by phosphoglycerate kinase: pgk (ERWE_CDS_00230).
Step 3: 3-Phospho-D-glyceroyl phosphate <=> D-Glyceraldehyde 3-phosphate. D-Glyceraldehyde 3-phosphate + Orthophosphate + NAD+ <=> 3-Phospho-D-glyceroyl phosphate + NADH + H+ (R01061, EC 1.2.1.12). Catalysed by glyceraldehyde 3-phosphate dehydrogenase (phosphorylating): gap (ERWE_CDS_09460).
Step 4: D-Glyceraldehyde 3-phosphate <=> Glycerone phosphate (R01015, EC 5.3.1.1). Catalysed by triosephosphate isomerase (TIM): tpiA (ERWE_CDS_04170).
Step 5: D-Glyceraldehyde 3-phosphate + Glycerone phosphate <=> D-Fructose 1,6-bisphosphate. D-Fructose 1,6-bisphosphate <=> Glycerone phosphate + D-Glyceraldehyde 3-phosphate (R01068, EC 4.1.2.13). Catalysed by fructose-bisphosphate aldolase, class I: fbaB (ERWE_CDS_00590).
Step 6: D-Fructose 1,6-bisphosphate <=> D-Fructose 6-phosphate. D-Fructose 1,6-bisphosphate + H2O <=> D-Fructose 6-phosphate + Orthophosphate (R00762, EC 3.1.3.11). Catalysed by fructose-1,6-bisphosphatase II: ERWE_CDS_06780.
Step 7: D-Fructose 6-phosphate + D-Glyceraldehyde 3-phosphate <=> D-Erythrose 4-phosphate + D-Xylulose 5-phosphate. Reaction R01067 (tktA), as in step 1 of module M00007.
Step 8: D-Erythrose 4-phosphate + Glycerone phosphate <=> Sedoheptulose 1,7-bisphosphate. Sedoheptulose 1,7-bisphosphate <=> Glycerone phosphate + D-Erythrose 4-phosphate (R01829, EC 4.1.2.13). Catalysed by fructose-bisphosphate aldolase, class I: fbaB.
Step 9: From the product of step 7: D-Erythrose 4-phosphate + D-Fructose 6-phosphate <=> Sedoheptulose 7-phosphate + D-Glyceraldehyde 3-phosphate. Reaction R08575 (tal), as in step 2 of module M00007.
Step 10: From the product of step 8: Sedoheptulose 1,7-bisphosphate <=> Sedoheptulose 7-phosphate. Reaction R01845. No gene is listed for this step.
Step 11: Sedoheptulose 7-phosphate + D-Glyceraldehyde 3-phosphate <=> D-Ribose 5-phosphate + D-Xylulose 5-phosphate. Reaction R01641 (tktA), as in step 3 of module M00007.
Step 12: D-Ribose 5-phosphate <=> D-Ribulose 5-phosphate. Reaction R01056 (rpiB), as in step 5 of module M00007.
Step 13: From the product of step 11: D-Xylulose 5-phosphate <=> D-Ribulose 5-phosphate. Reaction R01529 (rpe), as in step 4 of module M00007.
Step 14: D-Ribulose 5-phosphate <=> D-Ribulose 1,5-bisphosphate. Reaction R01523. No gene is listed for this step.

## Tetrahydrofolate biosynthesis, GTP => THF (module M00126, partly present)
Step 1: GTP <=> Formamidopyrimidine nucleoside triphosphate. GTP + H2O <=> Formamidopyrimidine nucleoside triphosphate (R00428, EC 3.5.4.16). Catalysed by GTP cyclohydrolase IA: folE (ERWE_CDS_04130).
Step 2: Formamidopyrimidine nucleoside triphosphate <=> 2,5-Diaminopyrimidine nucleoside triphosphate. Formamidopyrimidine nucleoside triphosphate + H2O <=> 2,5-Diaminopyrimidine nucleoside triphosphate + Formate (R05046, EC 3.5.4.16). Catalysed by GTP cyclohydrolase IA: folE.
Step 3: 2,5-Diaminopyrimidine nucleoside triphosphate <=> 2,5-Diamino-6-(5'-triphosphoryl-3',4'-trihydroxy-2'-oxopentyl)-amino-4-oxopyrimidine (R05048, EC 3.5.4.16). Catalysed by GTP cyclohydrolase IA: folE.
Step 4: 2,5-Diamino-6-(5'-triphosphoryl-3',4'-trihydroxy-2'-oxopentyl)-amino-4-oxopyrimidine <=> 7,8-Dihydroneopterin 3'-triphosphate. 7,8-Dihydroneopterin 3'-triphosphate + H2O <=> 2,5-Diamino-6-(5'-triphosphoryl-3',4'-trihydroxy-2'-oxopentyl)-amino-4-oxopyrimidine (R04639, EC 3.5.4.16). Catalysed by GTP cyclohydrolase IA: folE.
Step 5: 7,8-Dihydroneopterin 3'-triphosphate <=> Dihydroneopterin phosphate. Reaction R04638. No gene is listed for this step.
Step 6: Dihydroneopterin phosphate <=> 7,8-Dihydroneopterin. Reaction R04621. No gene is listed for this step.
Step 7: 7,8-Dihydroneopterin <=> 6-(Hydroxymethyl)-7,8-dihydropterin. 7,8-Dihydroneopterin <=> Glycolaldehyde + 6-(Hydroxymethyl)-7,8-dihydropterin (R03504, EC 4.1.2.25). Catalysed by 7,8-dihydroneopterin aldolase/epimerase/oxygenase: ERWE_CDS_04230.
Step 8: 6-(Hydroxymethyl)-7,8-dihydropterin <=> 6-Hydroxymethyl-7,8-dihydropterin diphosphate. ATP + 6-(Hydroxymethyl)-7,8-dihydropterin <=> AMP + 6-Hydroxymethyl-7,8-dihydropterin diphosphate (R03503, EC 2.7.6.3). Catalysed by 2-amino-4-hydroxy-6-hydroxymethyldihydropteridine diphosphokinase: folK (ERWE_CDS_06840).
Step 9: From the product of step 7: 6-(Hydroxymethyl)-7,8-dihydropterin <=> Dihydropteroate. 6-(Hydroxymethyl)-7,8-dihydropterin + 4-Aminobenzoate <=> Dihydropteroate + H2O (R03066, EC 2.5.1.15). Catalysed by dihydropteroate synthase: folP (ERWE_CDS_06590), folP (ERWE_CDS_06600).
Step 10: From the product of step 8: 6-Hydroxymethyl-7,8-dihydropterin diphosphate <=> Dihydropteroate. 6-Hydroxymethyl-7,8-dihydropterin diphosphate + 4-Aminobenzoate <=> Diphosphate + Dihydropteroate (R03067, EC 2.5.1.15). Catalysed by dihydropteroate synthase: folP.
Step 11: Dihydropteroate <=> Dihydrofolate. ATP + Dihydropteroate + L-Glutamate <=> ADP + Orthophosphate + Dihydrofolate (R02237, EC 6.3.2.12, 6.3.2.17). Catalysed by dihydrofolate synthase / folylpolyglutamate synthase: folC (ERWE_CDS_03790).
Step 12: Dihydrofolate <=> Tetrahydrofolate. Reaction R00936 or R00939. No gene is listed for this step.

## Pimeloyl-ACP biosynthesis, BioC-BioH pathway, malonyl-ACP => pimeloyl-ACP (module M00572, partly present)
Step 1: Malonyl-[acyl-carrier protein] <=> Malonyl-[acp] methyl ester. S-Adenosyl-L-methionine + Malonyl-[acyl-carrier protein] <=> S-Adenosyl-L-homocysteine + Malonyl-[acp] methyl ester (R09543, EC 2.1.1.197). Catalysed by malonyl-CoA O-methyltransferase: ERWE_CDS_00090.
Step 2: Malonyl-[acp] methyl ester <=> 3-Ketoglutaryl-[acp] methyl ester. Malonyl-[acp] methyl ester + Malonyl-[acyl-carrier protein] <=> 3-Ketoglutaryl-[acp] methyl ester + CO2 + Acyl-carrier protein (R10115, EC 2.3.1.179). Catalysed by 3-oxoacyl-[acyl-carrier-protein] synthase II: fabF.
Step 3: 3-Ketoglutaryl-[acp] methyl ester <=> 3-Hydroxyglutaryl-[acp] methyl ester. 3-Ketoglutaryl-[acp] methyl ester + NADPH + H+ <=> 3-Hydroxyglutaryl-[acp] methyl ester + NADP+ (R10116, EC 1.1.1.100). Catalysed by 3-oxoacyl-[acyl-carrier protein] reductase: fabG.
Step 4: 3-Hydroxyglutaryl-[acp] methyl ester <=> Enoylglutaryl-[acp] methyl ester. 3-Hydroxyglutaryl-[acp] methyl ester <=> Enoylglutaryl-[acp] methyl ester + H2O (R10117, EC 4.2.1.59). Catalysed by 3-hydroxyacyl-[acyl-carrier-protein] dehydratase: fabZ.
Step 5: Enoylglutaryl-[acp] methyl ester <=> Glutaryl-[acp] methyl ester. Enoylglutaryl-[acp] methyl ester + NADPH + H+ <=> Glutaryl-[acp] methyl ester + NADP+ (R10118, EC 1.3.1.10). Catalysed by enoyl-[acyl-carrier protein] reductase I: fabI.
Step 6: Glutaryl-[acp] methyl ester <=> 3-Ketopimeloyl-[acp] methyl ester. Glutaryl-[acp] methyl ester + Malonyl-[acyl-carrier protein] <=> 3-Ketopimeloyl-[acp] methyl ester + CO2 + Acyl-carrier protein (R10119, EC 2.3.1.179). Catalysed by 3-oxoacyl-[acyl-carrier-protein] synthase II: fabF.
Step 7: 3-Ketopimeloyl-[acp] methyl ester <=> 3-Hydroxypimeloyl-[acp] methyl ester. 3-Ketopimeloyl-[acp] methyl ester + NADPH + H+ <=> 3-Hydroxypimeloyl-[acp] methyl ester + NADP+ (R10120, EC 1.1.1.100). Catalysed by 3-oxoacyl-[acyl-carrier protein] reductase: fabG.
Step 8: 3-Hydroxypimeloyl-[acp] methyl ester <=> Enoylpimeloyl-[acp] methyl ester. 3-Hydroxypimeloyl-[acp] methyl ester <=> Enoylpimeloyl-[acp] methyl ester + H2O (R10121, EC 4.2.1.59). Catalysed by 3-hydroxyacyl-[acyl-carrier-protein] dehydratase: fabZ.
Step 9: Enoylpimeloyl-[acp] methyl ester <=> Pimeloyl-[acyl-carrier protein] methyl ester. Enoylpimeloyl-[acp] methyl ester + NADPH + H+ <=> Pimeloyl-[acyl-carrier protein] methyl ester + NADP+ (R10122, EC 1.3.1.10). Catalysed by enoyl-[acyl-carrier protein] reductase I: fabI.
Step 10: Pimeloyl-[acyl-carrier protein] methyl ester <=> Pimeloyl-[acyl-carrier protein]. Reaction R09725. No gene is listed for this step.

## Riboflavin biosynthesis, plants and bacteria, GTP => riboflavin/FMN/FAD (module M00125, partly present)
Step 1: GTP <=> 2,5-Diamino-6-(5-phospho-D-ribosylamino)pyrimidin-4(3H)-one. GTP + 4 H2O <=> Formate + 2,5-Diamino-6-(5-phospho-D-ribosylamino)pyrimidin-4(3H)-one + 2 Orthophosphate (R00425, EC 3.5.4.25). Catalysed by GTP cyclohydrolase II: ribA (ERWE_CDS_00180).
Step 2: 2,5-Diamino-6-(5-phospho-D-ribosylamino)pyrimidin-4(3H)-one <=> 5-Amino-6-(5'-phosphoribosylamino)uracil. 2,5-Diamino-6-(5-phospho-D-ribosylamino)pyrimidin-4(3H)-one + H2O <=> 5-Amino-6-(5'-phosphoribosylamino)uracil + Ammonia (R03459, EC 3.5.4.26). Catalysed by diaminohydroxyphosphoribosylaminopyrimidine deaminase / 5-amino-6-(5-phosphoribosylamino)uracil reductase: ribD (ERWE_CDS_01110).
Step 3: 5-Amino-6-(5'-phosphoribosylamino)uracil <=> 5-Amino-6-(5'-phospho-D-ribitylamino)uracil. 5-Amino-6-(5'-phospho-D-ribitylamino)uracil + NADP+ <=> 5-Amino-6-(5'-phosphoribosylamino)uracil + NADPH + H+ (R03458, EC 1.1.1.193). Catalysed by diaminohydroxyphosphoribosylaminopyrimidine deaminase / 5-amino-6-(5-phosphoribosylamino)uracil reductase: ribD.
Step 4: 5-Amino-6-(5'-phospho-D-ribitylamino)uracil <=> 5-Amino-6-(1-D-ribitylamino)uracil. Reaction R07280. No gene is listed for this step.
Step 5: New starting compound: D-Ribulose 5-phosphate <=> L-3,4-Dihydroxybutan-2-one 4-phosphate. D-Ribulose 5-phosphate <=> L-3,4-Dihydroxybutan-2-one 4-phosphate + Formate (R07281, EC 4.1.99.12). Catalysed by 3,4-dihydroxy 2-butanone 4-phosphate synthase: ribB (ERWE_CDS_00750).
Step 6: 5-Amino-6-(1-D-ribitylamino)uracil + L-3,4-Dihydroxybutan-2-one 4-phosphate <=> 6,7-Dimethyl-8-(D-ribityl)lumazine. 5-Amino-6-(1-D-ribitylamino)uracil + L-3,4-Dihydroxybutan-2-one 4-phosphate <=> 6,7-Dimethyl-8-(D-ribityl)lumazine + 2 H2O + Orthophosphate (R04457, EC 2.5.1.78). Catalysed by 6,7-dimethyl-8-ribityllumazine synthase: ribH (ERWE_CDS_03180).
Step 7: 6,7-Dimethyl-8-(D-ribityl)lumazine <=> Riboflavin. 2 6,7-Dimethyl-8-(D-ribityl)lumazine <=> Riboflavin + 5-Amino-6-(1-D-ribitylamino)uracil (R00066, EC 2.5.1.9). Catalysed by riboflavin synthase: ribE (ERWE_CDS_07790).
Step 8: Riboflavin <=> FMN. ATP + Riboflavin <=> ADP + FMN (R00549, EC 2.7.1.26). Catalysed by riboflavin kinase / FMN adenylyltransferase: ribF (ERWE_CDS_08610).
Step 9: FMN <=> FAD. ATP + FMN <=> Diphosphate + FAD (R00161, EC 2.7.7.2). Catalysed by riboflavin kinase / FMN adenylyltransferase: ribF.

## Heme biosynthesis, plants and bacteria, glutamate => heme (module M00121, partly present)
Step 1: L-Glutamate <=> L-Glutamyl-tRNA(Glu). tRNA(Glu) + L-Glutamate + ATP <=> L-Glutamyl-tRNA(Glu) + Diphosphate + AMP (R05578, EC 6.1.1.17). Catalysed by glutamyl-tRNA synthetase: gltX2 (ERWE_CDS_04490), gltX1 (ERWE_CDS_08020).
Step 2: L-Glutamyl-tRNA(Glu) <=> (S)-4-Amino-5-oxopentanoate. Reaction R04109. No gene is listed for this step.
Step 3: (S)-4-Amino-5-oxopentanoate <=> 5-Aminolevulinate. Reaction R02272. No gene is listed for this step.
Step 4: 5-Aminolevulinate <=> Porphobilinogen. 2 5-Aminolevulinate <=> Porphobilinogen + 2 H2O (R00036, EC 4.2.1.24). Catalysed by porphobilinogen synthase: hemB (ERWE_CDS_02770).
Step 5: Porphobilinogen <=> Hydroxymethylbilane. 4 Porphobilinogen + H2O <=> Hydroxymethylbilane + 4 Ammonia (R00084, EC 2.5.1.61). Catalysed by hydroxymethylbilane synthase: hemC (ERWE_CDS_03800).
Step 6: Hydroxymethylbilane <=> Uroporphyrinogen III. Hydroxymethylbilane <=> Uroporphyrinogen III + H2O (R03165, EC 4.2.1.75). Catalysed by uroporphyrinogen-III synthase: ERWE_CDS_05640.
Step 7: Uroporphyrinogen III <=> Coproporphyrinogen III. Uroporphyrinogen III <=> Coproporphyrinogen III + 4 CO2 (R03197, EC 4.1.1.37). Catalysed by uroporphyrinogen decarboxylase: hemE (ERWE_CDS_00050).
Step 8: Coproporphyrinogen III <=> Protoporphyrinogen IX. Coproporphyrinogen III + Oxygen <=> Protoporphyrinogen IX + 2 CO2 + 2 H2O (R03220, EC 1.3.3.3). Catalysed by coproporphyrinogen III oxidase: hemF (ERWE_CDS_04770).
Step 9: Protoporphyrinogen IX <=> Protoporphyrin. Protoporphyrinogen IX + 3 Acceptor <=> Protoporphyrin + 3 Reduced acceptor (R12605, EC 1.3.99.-). Catalysed by protoporphyrinogen IX oxidase: ERWE_CDS_00940.
Step 10: Protoporphyrin <=> Heme. Protoporphyrin + Fe2+ <=> Heme + 2 H+ (R00310, EC 4.98.1.1). Catalysed by protoporphyrin/coproporphyrin ferrochelatase: hemH (ERWE_CDS_06490).

## Gluconeogenesis, oxaloacetate => fructose-6P (module M00003, partly present)
Step 1: Oxaloacetate <=> Phosphoenolpyruvate. Reaction R00431 or R00726 or R00341. No gene is listed for this step.
Step 2: Phosphoenolpyruvate <=> 2-Phospho-D-glycerate. 2-Phospho-D-glycerate <=> Phosphoenolpyruvate + H2O (R00658, EC 4.2.1.11). Catalysed by enolase 1/2/3: eno (ERWE_CDS_05060).
Step 3: 2-Phospho-D-glycerate <=> 3-Phospho-D-glycerate (R01518, EC 5.4.2.12). Catalysed by 2,3-bisphosphoglycerate-independent phosphoglycerate mutase: gmpI (ERWE_CDS_05400).
Step 4: 3-Phospho-D-glycerate <=> 3-Phospho-D-glyceroyl phosphate. Reaction R01512 (pgk), as in step 2 of module M00165.
Step 5: 3-Phospho-D-glyceroyl phosphate <=> D-Glyceraldehyde 3-phosphate. Reaction R01061 (gap), as in step 3 of module M00165.
Step 6: D-Glyceraldehyde 3-phosphate <=> Glycerone phosphate. Reaction R01015 (tpiA), as in step 4 of module M00165.
Step 7: Glycerone phosphate + D-Glyceraldehyde 3-phosphate <=> D-Fructose 1,6-bisphosphate. Reaction R01068 (fbaB), as in step 5 of module M00165.
Step 8: D-Fructose 1,6-bisphosphate <=> D-Fructose 6-phosphate. Reaction R00762 (ERWE_CDS_06780), as in step 6 of module M00165.

## C5 isoprenoid biosynthesis, non-mevalonate pathway (module M00096, partly present)
Step 1: D-Glyceraldehyde 3-phosphate + Pyruvate <=> 1-Deoxy-D-xylulose 5-phosphate. Reaction R05636. No gene is listed for this step.
Step 2: 1-Deoxy-D-xylulose 5-phosphate <=> 2-C-Methyl-D-erythritol 4-phosphate. 2-C-Methyl-D-erythritol 4-phosphate + NADP+ <=> 1-Deoxy-D-xylulose 5-phosphate + NADPH + H+ (R05688, EC 1.1.1.267). Catalysed by 1-deoxy-D-xylulose-5-phosphate reductoisomerase: dxr (ERWE_CDS_04970).
Step 3: 2-C-Methyl-D-erythritol 4-phosphate <=> 4-(Cytidine 5'-diphospho)-2-C-methyl-D-erythritol. 2-C-Methyl-D-erythritol 4-phosphate + CTP <=> 4-(Cytidine 5'-diphospho)-2-C-methyl-D-erythritol + Diphosphate (R05633, EC 2.7.7.60). Catalysed by 2-C-methyl-D-erythritol 4-phosphate cytidylyltransferase: ispD (ERWE_CDS_01000).
Step 4: 4-(Cytidine 5'-diphospho)-2-C-methyl-D-erythritol <=> 2-Phospho-4-(cytidine 5'-diphospho)-2-C-methyl-D-erythritol. 4-(Cytidine 5'-diphospho)-2-C-methyl-D-erythritol + ATP <=> 2-Phospho-4-(cytidine 5'-diphospho)-2-C-methyl-D-erythritol + ADP (R05634, EC 2.7.1.148). Catalysed by 4-diphosphocytidyl-2-C-methyl-D-erythritol kinase: ispE (ERWE_CDS_03410).
Step 5: 2-Phospho-4-(cytidine 5'-diphospho)-2-C-methyl-D-erythritol <=> 2-C-Methyl-D-erythritol 2,4-cyclodiphosphate. 2-Phospho-4-(cytidine 5'-diphospho)-2-C-methyl-D-erythritol <=> 2-C-Methyl-D-erythritol 2,4-cyclodiphosphate + CMP (R05637, EC 4.6.1.12). Catalysed by 2-C-methyl-D-erythritol 2,4-cyclodiphosphate synthase: ispF (ERWE_CDS_00990).
Step 6: 2-C-Methyl-D-erythritol 2,4-cyclodiphosphate <=> 1-Hydroxy-2-methyl-2-butenyl 4-diphosphate. 2-C-Methyl-D-erythritol 2,4-cyclodiphosphate + 2 Reduced ferredoxin <=> 1-Hydroxy-2-methyl-2-butenyl 4-diphosphate + H2O + 2 Oxidized ferredoxin (R08689, EC 1.17.7.1). Catalysed by (E)-4-hydroxy-3-methylbut-2-enyl-diphosphate synthase: ispG (ERWE_CDS_04950). Alternatively: 1-Hydroxy-2-methyl-2-butenyl 4-diphosphate + H2O + Oxidized flavodoxin <=> 2-C-Methyl-D-erythritol 2,4-cyclodiphosphate + Reduced flavodoxin (R10859, EC 1.17.7.3). Catalysed by (E)-4-hydroxy-3-methylbut-2-enyl-diphosphate synthase: ispG.
Step 7: 1-Hydroxy-2-methyl-2-butenyl 4-diphosphate <=> Isopentenyl diphosphate. 1-Hydroxy-2-methyl-2-butenyl 4-diphosphate + 2 Reduced ferredoxin + 2 H+ <=> Isopentenyl diphosphate + 2 Oxidized ferredoxin + H2O (R05884, EC 1.17.7.4). Catalysed by 4-hydroxy-3-methylbut-2-en-1-yl diphosphate reductase: ispH (ERWE_CDS_05430).
Step 8: Isopentenyl diphosphate <=> Dimethylallyl diphosphate. Reaction R01123. No gene is listed for this step.

## De novo pyrimidine biosynthesis, glutamine (+ PRPP) => UMP (module M00051, partly present)
Step 1: L-Glutamine <=> Carbamoyl phosphate. 2 ATP + L-Glutamine + HCO3- + H2O <=> 2 ADP + Orthophosphate + L-Glutamate + Carbamoyl phosphate (R00575, EC 6.3.5.5). Catalysed by carbamoyl-phosphate synthase large subunit: carB (ERWE_CDS_06620); carbamoyl-phosphate synthase small subunit: carA (ERWE_CDS_05420).
Step 2: Carbamoyl phosphate <=> N-Carbamoyl-L-aspartate. Carbamoyl phosphate + L-Aspartate <=> Orthophosphate + N-Carbamoyl-L-aspartate (R01397, EC 2.1.3.2). Catalysed by aspartate carbamoyltransferase catalytic subunit: pyrB (ERWE_CDS_04420).
Step 3: N-Carbamoyl-L-aspartate <=> (S)-Dihydroorotate. (S)-Dihydroorotate + H2O <=> N-Carbamoyl-L-aspartate (R01993, EC 3.5.2.3). Catalysed by dihydroorotase: pyrC (ERWE_CDS_06660).
Step 4: (S)-Dihydroorotate <=> Orotate. (S)-Dihydroorotate + Quinone <=> Orotate + Hydroquinone (R01868, EC 1.3.5.2). Catalysed by dihydroorotate dehydrogenase: dhoD (ERWE_CDS_01800).
Step 5: Orotate + 5-Phospho-alpha-D-ribose 1-diphosphate <=> Orotidine 5'-phosphate. Orotidine 5'-phosphate + Diphosphate <=> Orotate + 5-Phospho-alpha-D-ribose 1-diphosphate (R01870, EC 2.4.2.10). Catalysed by orotate phosphoribosyltransferase: pyrE (ERWE_CDS_09000).
Step 6: Orotidine 5'-phosphate <=> UMP. Orotidine 5'-phosphate <=> UMP + CO2 (R00965, EC 4.1.1.23). Catalysed by orotidine-5'-phosphate decarboxylase: pyrF (ERWE_CDS_03090).

## Ubiquinone biosynthesis, prokaryotes, chorismate (+ polyprenyl-PP) => ubiquinol (module M00117, partly present)
Step 1: Chorismate <=> 4-Hydroxybenzoate. Reaction R01302. No gene is listed for this step.
Step 2: 4-Hydroxybenzoate + all-trans-Polyprenyl diphosphate <=> 4-Hydroxy-3-polyprenylbenzoate. all-trans-Polyprenyl diphosphate + 4-Hydroxybenzoate <=> 4-Hydroxy-3-polyprenylbenzoate + Diphosphate (R05000, EC 2.5.1.39). Catalysed by 4-hydroxybenzoate polyprenyltransferase: ubiA (ERWE_CDS_06080).
Step 3: 4-Hydroxy-3-polyprenylbenzoate <=> 2-Polyprenylphenol. Reaction R04985. No gene is listed for this step.
Step 4: 2-Polyprenylphenol <=> 2-Polyprenyl-6-hydroxyphenol. Reaction R08768. No gene is listed for this step.
Step 5: 2-Polyprenyl-6-hydroxyphenol <=> 2-Polyprenyl-6-methoxyphenol. 2-Polyprenyl-6-hydroxyphenol + S-Adenosyl-L-methionine <=> 2-Polyprenyl-6-methoxyphenol + S-Adenosyl-L-homocysteine (R08769, EC 2.1.1.222). Catalysed by 2-polyprenyl-6-hydroxyphenyl methylase / 3-demethylubiquinone-9 3-methyltransferase: ubiG (ERWE_CDS_04270).
Step 6: 2-Polyprenyl-6-methoxyphenol <=> 2-Methoxy-6-all-trans-polyprenyl-1,4-benzoquinol. 2-Polyprenyl-6-methoxyphenol + Oxygen <=> 2-Methoxy-6-all-trans-polyprenyl-1,4-benzoquinol + H2O (R12658, EC 1.14.13.-). Catalysed by 2-octaprenyl-6-methoxyphenol hydroxylase: ERWE_CDS_09530.
Step 7: 2-Methoxy-6-all-trans-polyprenyl-1,4-benzoquinol <=> 5-Methoxy-2-methyl-3-(all-trans-polyprenyl)benzene-1,4-diol. S-Adenosyl-L-methionine + 2-Methoxy-6-all-trans-polyprenyl-1,4-benzoquinol <=> S-Adenosyl-L-homocysteine + 5-Methoxy-2-methyl-3-(all-trans-polyprenyl)benzene-1,4-diol (R09737, EC 2.1.1.201). Catalysed by demethylmenaquinone methyltransferase / 2-methoxy-6-polyprenyl-1,4-benzoquinol methylase: ubiE (ERWE_CDS_08130).
Step 8: 5-Methoxy-2-methyl-3-(all-trans-polyprenyl)benzene-1,4-diol <=> 3-Demethylubiquinol. 5-Methoxy-2-methyl-3-(all-trans-polyprenyl)benzene-1,4-diol + Reduced acceptor + Oxygen <=> 3-Demethylubiquinol + Acceptor + H2O (R12067, EC 1.14.99.60). Catalysed by 3-demethoxyubiquinol 3-hydroxylase: coq7 (ERWE_CDS_02240).
Step 9: 3-Demethylubiquinol <=> Ubiquinol. S-Adenosyl-L-methionine + 3-Demethylubiquinol <=> S-Adenosyl-L-homocysteine + Ubiquinol (R12657, EC 2.1.1.64). Catalysed by 2-polyprenyl-6-hydroxyphenyl methylase / 3-demethylubiquinone-9 3-methyltransferase: ubiG.

## Thiamine biosynthesis, prokaryotes, AIR (+ DXP/glycine) => TMP/TPP (module M00895, partly present)
Step 1: Sulfur-carrier protein <=> Adenylyl-[sulfur-carrier protein]. Reaction R07459. No gene is listed for this step.
Step 2: Adenylyl-[sulfur-carrier protein] <=> Thiocarboxy-[sulfur-carrier protein]. Reaction R07461. No gene is listed for this step.
Step 3: New starting compound: Glycine <=> Iminoglycine. Glycine + Oxygen <=> Iminoglycine + Hydrogen peroxide (R07463, EC 1.4.3.19). Catalysed by glycine oxidase: thio (ERWE_CDS_05950).
Step 4: 1-Deoxy-D-xylulose 5-phosphate + Iminoglycine + Thiocarboxy-[sulfur-carrier protein] <=> 2-[(2R,5Z)-2-Carboxy-4-methylthiazol-5(2H)-ylidene]ethyl phosphate. 1-Deoxy-D-xylulose 5-phosphate + Iminoglycine + Thiocarboxy-[sulfur-carrier protein] <=> 2-[(2R,5Z)-2-Carboxy-4-methylthiazol-5(2H)-ylidene]ethyl phosphate + Sulfur-carrier protein + 2 H2O (R10247, EC 2.8.1.10). Catalysed by thiazole synthase: thiG (ERWE_CDS_08040).
Step 5: 2-[(2R,5Z)-2-Carboxy-4-methylthiazol-5(2H)-ylidene]ethyl phosphate <=> 2-(2-Carboxy-4-methylthiazol-5-yl)ethyl phosphate. Reaction R09977. No gene is listed for this step.
Step 6: New starting compound: Aminoimidazole ribotide <=> 4-Amino-2-methyl-5-(phosphooxymethyl)pyrimidine. Aminoimidazole ribotide + S-Adenosyl-L-methionine <=> 4-Amino-2-methyl-5-(phosphooxymethyl)pyrimidine + 5'-Deoxyadenosine + L-Methionine + Formate + CO (R03472, EC 4.1.99.17). Catalysed by phosphomethylpyrimidine synthase: thiC (ERWE_CDS_03030).
Step 7: 4-Amino-2-methyl-5-(phosphooxymethyl)pyrimidine <=> 4-Amino-5-hydroxymethyl-2-methylpyrimidine diphosphate. ATP + 4-Amino-2-methyl-5-(phosphooxymethyl)pyrimidine <=> ADP + 4-Amino-5-hydroxymethyl-2-methylpyrimidine diphosphate (R04509, EC 2.7.4.7). Catalysed by hydroxymethylpyrimidine/phosphomethylpyrimidine kinase: thiD (ERWE_CDS_01920).
Step 8: 4-Amino-5-hydroxymethyl-2-methylpyrimidine diphosphate + 2-(2-Carboxy-4-methylthiazol-5-yl)ethyl phosphate <=> Thiamin monophosphate. 4-Amino-5-hydroxymethyl-2-methylpyrimidine diphosphate + 2-(2-Carboxy-4-methylthiazol-5-yl)ethyl phosphate <=> Thiamin monophosphate + Diphosphate + CO2 (R10712, EC 2.5.1.3). Catalysed by thiamine-phosphate pyrophosphorylase: thiE (ERWE_CDS_02080).
Step 9: Thiamin monophosphate <=> Thiamin diphosphate. ATP + Thiamin monophosphate <=> ADP + Thiamin diphosphate (R00617, EC 2.7.4.16). Catalysed by thiamine-monophosphate kinase: thiL (ERWE_CDS_05210).

## NAD biosynthesis, aspartate => quinolinate => NAD (module M00115, partly present)
Step 1: L-Aspartate <=> Iminoaspartate. Reaction R00481 or R07410 or R07407. No gene is listed for this step.
Step 2: Iminoaspartate <=> Quinolinate. Quinolinate + 2 H2O + Orthophosphate <=> Iminoaspartate + Glycerone phosphate (R04292, EC 2.5.1.72). Catalysed by quinolinate synthase: nadA (ERWE_CDS_00100).
Step 3: Quinolinate <=> Nicotinate D-ribonucleotide. Nicotinate D-ribonucleotide + Diphosphate + CO2 <=> Quinolinate + 5-Phospho-alpha-D-ribose 1-diphosphate (R03348, EC 2.4.2.19). Catalysed by nicotinate-nucleotide pyrophosphorylase (carboxylating): nadC (ERWE_CDS_00010).
Step 4: Nicotinate D-ribonucleotide <=> Deamino-NAD+. ATP + Nicotinate D-ribonucleotide <=> Diphosphate + Deamino-NAD+ (R03005, EC 2.7.7.18). Catalysed by nicotinate-nucleotide adenylyltransferase: nadD (ERWE_CDS_02970).
Step 5: Deamino-NAD+ <=> NAD+. ATP + Deamino-NAD+ + Ammonia <=> AMP + Diphosphate + NAD+ (R00189, EC 6.3.1.5). Catalysed by NAD+ synthase: nadE (ERWE_CDS_02760).

## C1-unit interconversion, prokaryotes (module M00140, partly present)
Step 1: Tetrahydrofolate <=> 5,10-Methylenetetrahydrofolate. 5,10-Methylenetetrahydrofolate + Glycine + H2O <=> Tetrahydrofolate + L-Serine (R00945, EC 2.1.2.1). Catalysed by glycine hydroxymethyltransferase: glyA (ERWE_CDS_07190).
Step 2: 5,10-Methylenetetrahydrofolate <=> 5,10-Methenyltetrahydrofolate. 5,10-Methylenetetrahydrofolate + NADP+ <=> 5,10-Methenyltetrahydrofolate + NADPH (R01220, EC 1.5.1.5). Catalysed by methylenetetrahydrofolate dehydrogenase (NADP+) / methenyltetrahydrofolate cyclohydrolase: folD (ERWE_CDS_07060).
Step 3: 5,10-Methenyltetrahydrofolate <=> 10-Formyltetrahydrofolate. 5,10-Methenyltetrahydrofolate + H2O <=> 10-Formyltetrahydrofolate + H+ (R01655, EC 3.5.4.9). Catalysed by methylenetetrahydrofolate dehydrogenase (NADP+) / methenyltetrahydrofolate cyclohydrolase: folD.
Step 4: 10-Formyltetrahydrofolate <=> Tetrahydrofolate. Reaction R00943. No gene is listed for this step.

## Coenzyme A biosynthesis, pantothenate => CoA (module M00120, partly present)
Step 1: Pantothenate <=> D-4'-Phosphopantothenate. ATP + Pantothenate <=> ADP + D-4'-Phosphopantothenate (R03018, EC 2.7.1.33). Catalysed by type III pantothenate kinase: ERWE_CDS_01790.
Step 2: D-4'-Phosphopantothenate <=> (R)-4'-Phosphopantothenoyl-L-cysteine. CTP + D-4'-Phosphopantothenate + L-Cysteine <=> CMP + Diphosphate + (R)-4'-Phosphopantothenoyl-L-cysteine (R04231, EC 6.3.2.5). Catalysed by phosphopantothenate---cysteine ligase (CTP): dfp (ERWE_CDS_06650).
Step 3: (R)-4'-Phosphopantothenoyl-L-cysteine <=> Pantetheine 4'-phosphate. Reaction R03269. No gene is listed for this step.
Step 4: Pantetheine 4'-phosphate <=> Dephospho-CoA. ATP + Pantetheine 4'-phosphate <=> Diphosphate + Dephospho-CoA (R03035, EC 2.7.7.3). Catalysed by pantetheine-phosphate adenylyltransferase: coaD (ERWE_CDS_03530).
Step 5: Dephospho-CoA <=> CoA. ATP + Dephospho-CoA <=> ADP + CoA (R00130, EC 2.7.1.24). Catalysed by dephospho-CoA kinase: coaE (ERWE_CDS_03020).

## Fatty acid biosynthesis, initiation (module M00082, partly present)
Step 1: Acetyl-CoA <=> Malonyl-CoA. Reaction R00742. No gene is listed for this step.
Step 2: Malonyl-CoA <=> Malonyl-[acyl-carrier protein]. Malonyl-CoA + Acyl-carrier protein <=> CoA + Malonyl-[acyl-carrier protein] (R01626, EC 2.3.1.39). Catalysed by [acyl-carrier-protein] S-malonyltransferase: fabD (ERWE_CDS_07870).
Step 3: From the substrate of step 1: Acetyl-CoA <=> Acetyl-[acyl-carrier protein]. Reaction R01624. No gene is listed for this step.
Step 4: Acetyl-[acyl-carrier protein] + Malonyl-[acyl-carrier protein] <=> Acetoacetyl-[acp]. Reaction R04355 (fabF), as in step 1 of module M00083.
  Alternative to steps 3-4: Acetyl-CoA + Malonyl-[acyl-carrier protein] <=> Acetoacetyl-[acp]. Acetyl-CoA + Malonyl-[acyl-carrier protein] <=> Acetoacetyl-[acp] + CoA + CO2 (R10707, EC 2.3.1.180). Catalysed by 3-oxoacyl-[acyl-carrier-protein] synthase III: fabH (ERWE_CDS_06010).

## Thiamine salvage pathway, HMP/HET => TMP (module M00899, partly present)
Step 1: 5-(2-Hydroxyethyl)-4-methylthiazole <=> 4-Methyl-5-(2-phosphooxyethyl)thiazole. Reaction R04448. No gene is listed for this step.
Step 2: New starting compound: 4-Amino-5-hydroxymethyl-2-methylpyrimidine <=> 4-Amino-2-methyl-5-(phosphooxymethyl)pyrimidine. ATP + 4-Amino-5-hydroxymethyl-2-methylpyrimidine <=> ADP + 4-Amino-2-methyl-5-(phosphooxymethyl)pyrimidine (R03471, EC 2.7.1.49). Catalysed by hydroxymethylpyrimidine/phosphomethylpyrimidine kinase: thiD.
Step 3: 4-Amino-2-methyl-5-(phosphooxymethyl)pyrimidine <=> 4-Amino-5-hydroxymethyl-2-methylpyrimidine diphosphate. Reaction R04509 (thiD), as in step 7 of module M00895.
Step 4: 4-Amino-5-hydroxymethyl-2-methylpyrimidine diphosphate + 4-Methyl-5-(2-phosphooxyethyl)thiazole <=> Thiamin monophosphate. 4-Amino-5-hydroxymethyl-2-methylpyrimidine diphosphate + 4-Methyl-5-(2-phosphooxyethyl)thiazole <=> Diphosphate + Thiamin monophosphate (R03223, EC 2.5.1.3). Catalysed by thiamine-phosphate pyrophosphorylase: thiE.

## C10-C20 isoprenoid biosynthesis, bacteria (module M00364, partly present)
Step 1: Dimethylallyl diphosphate + Isopentenyl diphosphate <=> Geranyl diphosphate. Dimethylallyl diphosphate + Isopentenyl diphosphate <=> Diphosphate + Geranyl diphosphate (R01658, EC 2.5.1.1). Catalysed by farnesyl diphosphate synthase: ispA (ERWE_CDS_05930).
Step 2: Geranyl diphosphate + Isopentenyl diphosphate <=> trans,trans-Farnesyl diphosphate. Geranyl diphosphate + Isopentenyl diphosphate <=> Diphosphate + trans,trans-Farnesyl diphosphate (R02003, EC 2.5.1.10). Catalysed by farnesyl diphosphate synthase: ispA.
Step 3: trans,trans-Farnesyl diphosphate + Isopentenyl diphosphate <=> Geranylgeranyl diphosphate. Reaction R02061. No gene is listed for this step.

## Further reactions
  (S)-3-Hydroxyhexadecanoyl-CoA <=> 3-Oxopalmitoyl-CoA. (S)-3-Hydroxyhexadecanoyl-CoA + NAD+ <=> 3-Oxopalmitoyl-CoA + NADH + H+ (R04737, EC 1.1.1.35). Catalysed by 3-hydroxyacyl-CoA dehydrogenase: fadB (ERWE_CDS_04540).
  (S)-3-Hydroxytetradecanoyl-CoA <=> 3-Oxotetradecanoyl-CoA. (S)-3-Hydroxytetradecanoyl-CoA + NAD+ <=> 3-Oxotetradecanoyl-CoA + NADH (R04739, EC 1.1.1.35). Catalysed by 3-hydroxyacyl-CoA dehydrogenase: fadB.
  (S)-3-Hydroxydodecanoyl-CoA <=> 3-Oxododecanoyl-CoA. (S)-3-Hydroxydodecanoyl-CoA + NAD+ <=> 3-Oxododecanoyl-CoA + NADH + H+ (R04741, EC 1.1.1.35). Catalysed by 3-hydroxyacyl-CoA dehydrogenase: fadB.
  (S)-Hydroxydecanoyl-CoA <=> 3-Oxodecanoyl-CoA. (S)-Hydroxydecanoyl-CoA + NAD+ <=> 3-Oxodecanoyl-CoA + NADH + H+ (R04743, EC 1.1.1.35). Catalysed by 3-hydroxyacyl-CoA dehydrogenase: fadB.
  (S)-3-Hydroxyoctanoyl-CoA <=> 3-Oxooctanoyl-CoA. (S)-3-Hydroxyoctanoyl-CoA + NAD+ <=> 3-Oxooctanoyl-CoA + NADH + H+ (R04745, EC 1.1.1.35). Catalysed by 3-hydroxyacyl-CoA dehydrogenase: fadB.
  (S)-Hydroxyhexanoyl-CoA <=> 3-Oxohexanoyl-CoA. (S)-Hydroxyhexanoyl-CoA + NAD+ <=> 3-Oxohexanoyl-CoA + NADH + H+ (R04748, EC 1.1.1.35). Catalysed by 3-hydroxyacyl-CoA dehydrogenase: fadB.
